One subsystem of cochliobolus_maize_leaf_community (niazchebuet/mazie_CH), a genome-scale metabolic model of an organism or community that the file does not name: 4 reactions and 1 gene.
The model file names no subsystems; reactions are grouped by the subsystem or pathway that their identifiers have in BiGG, VMH, KEGG or MetaCyc, so a group may be only a fragment of its pathway.

- Alpha-Glc-6-P + NADP → D-6-P-Glucono-Delta-Lactone + H+ + NADPH in the cytosol. D-glucose-6-phosphate NADP+ 1-oxidoreductase, encoded by gpm175.
- Alpha-Glc-6-P + NADP → D-6-P-Glucono-Delta-Lactone + H+ + NADPH in the compartment p. D-glucose-6-phosphate NADP+ 1-oxidoreductase, encoded by gpm175.
- Alpha-Glc-6-P + NADP → D-6-P-Glucono-Delta-Lactone + H+ + NADPH in the d. D-glucose-6-phosphate NADP+ 1-oxidoreductase, encoded by gpm175.
- Alpha-Glc-6-P + NADP → D-6-P-Glucono-Delta-Lactone + H+ + NADPH in the q. D-glucose-6-phosphate NADP+ 1-oxidoreductase, encoded by gpm175.

Subsystem: pentose phosphate pathway (oxidative branch) I